One carbon pool by folate in Staphylococcus aureus subsp. aureus NCTC 8325
Subsystem of 93061.132 (emmamglass/PATHGENN), a genome-scale metabolic model of Staphylococcus aureus subsp. aureus NCTC 8325. It holds 14 reactions and 11 genes.
The model file names no subsystems; reactions are grouped by the subsystem or pathway that their identifiers have in BiGG, VMH, KEGG or MetaCyc, so a group may be only a fragment of its pathway.
Gene identifiers with a prefix, such as lpil:LIP_0154, appear to be sequence matches in KEGG and can belong to other species.

reaction | equation | compartment | EC | gene rule | PMID
5-Formyltetrahydrofolate Cyclo-Ligase | 5-Formyltetrahydrofolate + ATP => 5-10-Methenyltetrahydrofolate + ADP + Phosphate | cytosol | 6.3.3.2 | lpil:LIP_0154 or sac:SACOL1607 or rum:CK1_06990 | -
N2-Formyl-N1-(5-phospho-D-ribosyl)glycinamide formyltransferase | 2 H+ + Tetrahydrofolate + N-Formyl-GAR <=> H2O + 5-10-Methenyltetrahydrofolate + GAR | cytosol | 2.1.2.2 | sac:SACOL1081 | -
Methenyltetrahydrofolate Cyclohydrolase | H+ + 10-Formyltetrahydrofolate <=> H2O + 5-10-Methenyltetrahydrofolate | cytosol | 3.5.4.9 | sam:MW0946 | -
Methylenetetrahydrofolate Dehydrogenase (Nadp+) | NADPH + 5-10-Methenyltetrahydrofolate <=> NADP + 5-10-Methylenetetrahydrofolate | cytosol | 1.5.1.5 | sam:MW0946 | -
5-methyltetrahydrofolate:NADP+ oxidoreductase | NADP + 5-Methyltetrahydrofolate <=> NADPH + H+ + 5-10-Methylenetetrahydrofolate | cytosol | 1.5.1.20 | - | -
RXN-6321 | H+ + 5-Formyltetrahydrofolate => H2O + 5-10-Methenyltetrahydrofolate | cytosol | 2.1.2.10 | sau:SA1367 | -
10-Formyltetrahydrofolate:L-methionyl-tRNA N-formyltransferase | 10-Formyltetrahydrofolate + L-Methionyl-tRNA <=> Tetrahydrofolate + N-Formylmethionyl-tRNA + H+ | cytosol | 2.1.2.9 | eat:EAT1b_2867 or esi:Exig_1926 or sac:SACOL1228 | -
Formate--Tetrahydrofolate Ligase | Formate + ATP + Tetrahydrofolate <=> ADP + Phosphate + 10-Formyltetrahydrofolate | cytosol | 6.3.4.3 | sao:SAOUHSC_01845 | -
5,6,7,8-Tetrahydrofolate:Nadp+ Oxidoreductase | Folate + 2 NADPH + 2 H+ <=> 2 NADP + Tetrahydrofolate | cytosol | 1.5.1.3 | sau:SA1259 | -
5,6,7,8-tetrahydrofolate:NADP+ oxidoreductase | NADP + Tetrahydrofolate <=> NADPH + H+ + Dihydrofolate | cytosol | 1.5.1.3 | sau:SA1259 | -
Dihydrofolate:NAD+ oxidoreductase | NAD + Dihydrofolate <=> NADH + H+ + Folate | cytosol | 1.5.1.3 | sau:SA1259 | -
5,6,7,8-Tetrahydrofolate:NAD+ oxidoreductase | 2 NAD + Tetrahydrofolate <=> 2 NADH + 2 H+ + Folate | cytosol | 1.5.1.3 | sau:SA1259 | -
Dihydrofolate:NADP+ oxidoreductase | NADP + Dihydrofolate <=> NADPH + H+ + Folate | cytosol | 1.5.1.3 | sau:SA1259 | -
5,6,7,8-Tetrahydrofolate:NAD+ oxidoreductase | NADH + H+ + Dihydrofolate <=> NAD + Tetrahydrofolate | cytosol | 1.5.1.3 | sau:SA1259 | -